BiGGr 562_46747: Anaplerotic Reactions
Organism: Escherichia coli (genome 562.46747)
7 reactions and 9 genes.
The model file names no subsystems; reactions are grouped by the subsystem or pathway that their identifiers have in BiGG, VMH, KEGG or MetaCyc, so a group may be only a fragment of its pathway.

1. Isocitrate lyase (ICL), EC 4.1.3.1
   isocitrate(3-) -> glyoxylate + succinate(2-)  (cytosol)
   Genes: ELIBEJHI_05138

2. malate synthase (MALS), EC 2.3.3.9
   acetyl-CoA(4-) + glyoxylate + water -> coenzyme A(4-) + hydron + (S)-malate(2-)  (cytosol)
   Genes: ELIBEJHI_05139

3. malic enzyme (NAD) (ME1), EC 1.1.1.38, 1.1.1.39
   (S)-malate(2-) + NAD(1-) -> carbon dioxide + NADH(2-) + pyruvate  (cytosol)
   Genes: ELIBEJHI_02626

4. malic enzyme (NADP) (ME2), EC 1.1.1.40
   (S)-malate(2-) + NADP(3-) -> carbon dioxide + NADPH(4-) + pyruvate  (cytosol)
   Genes: ELIBEJHI_01378

5. inorganic triphosphatase (PPA2), EC 3.6.1.25
   water + triphosphate(4-) -> hydron + hydrogenphosphate + diphosphate(3-)  (cytosol)
   Genes: ELIBEJHI_01337 or ELIBEJHI_01091 or ELIBEJHI_00760

6. phosphoenolpyruvate carboxykinase (PPCK), EC 4.1.1.49
   ATP(4-) + oxaloacetate(2-) -> ADP(3-) + carbon dioxide + phosphonatoenolpyruvate  (cytosol)
   Genes: ELIBEJHI_00437

7. phosphoenolpyruvate carboxylase (PPC), EC 4.1.1.31
   carbon dioxide + water + phosphonatoenolpyruvate -> hydron + oxaloacetate(2-) + hydrogenphosphate  (cytosol)
   Genes: ELIBEJHI_05199